Methylglyoxal metabolism in Saccharomyces cerevisiae S288C
Subsystem of The Consensus Genome-Scale Metabolic Model of Yeast (hongzhonglu/digital_cell_course), a genome-scale metabolic model of Saccharomyces cerevisiae S288C. It holds 6 reactions and 6 genes.

reaction | equation | compartment | EC | gene rule | PMID
Putative aryl-alcohol dehydrogenase AAD3 (EC 1.1.1.-) | NAD + 3-chlorobenzyl alcohol ⇌ H+ + NADH + 3-chlorobenzaldehyde | cytoplasm | 1.1.1.- | AAD3 [YCR107W] or AAD4 [YDL243C] or AAD10 [YJR155W] or AAD14 [YNL331C] or AAD15 [YOL165C] or YPL088W | -
Putative aryl-alcohol dehydrogenase AAD3 (EC 1.1.1.-) | NAD + 3-hydroxybenzyl alcohol ⇌ H+ + NADH + 3-hydroxybenzaldehyde | cytoplasm | 1.1.1.- | AAD3 [YCR107W] or AAD4 [YDL243C] or AAD10 [YJR155W] or AAD14 [YNL331C] or AAD15 [YOL165C] or YPL088W | -
Putative aryl-alcohol dehydrogenase AAD3 (EC 1.1.1.-) | NAD + 3-methylbenzyl alcohol ⇌ H+ + NADH + 3-methylbenzaldehyde | cytoplasm | 1.1.1.- | AAD3 [YCR107W] or AAD4 [YDL243C] or AAD10 [YJR155W] or AAD14 [YNL331C] or AAD15 [YOL165C] or YPL088W | -
Putative aryl-alcohol dehydrogenase AAD3 (EC 1.1.1.-) | NAD + 4-isopropylbenzyl alcohol ⇌ H+ + NADH + p-cumic aldehyde | cytoplasm | 1.1.1.- | AAD3 [YCR107W] or AAD4 [YDL243C] or AAD10 [YJR155W] or AAD14 [YNL331C] or AAD15 [YOL165C] or YPL088W | -
Putative aryl-alcohol dehydrogenase AAD3 (EC 1.1.1.-) | NAD + 4-methylbenzyl alcohol ⇌ H+ + NADH + 4-methylbenzaldehyde | cytoplasm | 1.1.1.- | AAD3 [YCR107W] or AAD4 [YDL243C] or AAD10 [YJR155W] or AAD14 [YNL331C] or AAD15 [YOL165C] or YPL088W | -
Benzyl alcohol:NAD+ oxidoreductase | NAD + benzyl alcohol ⇌ H+ + NADH + benzaldehyde | cytoplasm | 1.1.1.- | AAD3 [YCR107W] or AAD4 [YDL243C] or AAD10 [YJR155W] or AAD14 [YNL331C] or AAD15 [YOL165C] or YPL088W | -

Genes: AAD3, AAD4, AAD10, AAD14, AAD15, YPL088W